AGORA 1.03 Leuconostoc argentinum KCTC 3773: genome-scale metabolic model of Leuconostoc argentinum KCTC 3773
AGORA reconstructs the metabolism of human gut microbes semi-automatically (Magnusdottir et al. 2017, PMID 27893703).

The model has 1136 reactions, 1005 metabolites and 598 genes. Metabolites by compartment: cytosol 863, extracellular space 142.

Subsystems (reactions, genes):
- Transport, extracellular: 159, 96
- Exchange/demand reaction: 152, 115
- Glycerophospholipid metabolism: 117, 14
- Fatty acid synthesis: 104, 6
- Nucleotide interconversion: 65, 32
- Cell wall biosynthesis: 60, 25
- Glycolysis/gluconeogenesis: 30, 34
- Folate metabolism: 28, 23
- Pyrimidine synthesis: 24, 16
- Arginine and proline metabolism: 21, 16
- Pentose phosphate pathway: 21, 24
- Peptide metabolism: 18, 2
- Methionine and cysteine metabolism: 16, 12
- Ubiquinone and other terpenoid-quinone biosynthesis: 16, 10
- Pyruvate metabolism: 14, 16
- Starch and sucrose metabolism: 13, 6
- NAD metabolism: 13, 9
- Vitamin B2 metabolism: 12, 10
- Glycine, serine, alanine, and threonine metabolism: 12, 12
- Terpenoid backbone biosynthesis: 12, 2
- Phenylalanine metabolism: 12, 15
- CoA synthesis: 11, 10
- Purine synthesis: 11, 12
- Pyrimidine catabolism: 11, 6
- Fructose and mannose metabolism: 11, 14
- Aminosugar metabolism: 10, 7
- Valine, leucine, and isoleucine metabolism: 9, 2
- Vitamin B6 metabolism: 8, 8
- Vitamin B12 metabolism: 8, 3
- Thiamine metabolism: 8, 8
- Reactions with no subsystem: 8, 12
- Galactose metabolism: 8, 9
- Lysine metabolism: 7, 3
- Pentose and glucuronate interconversions: 7, 14
- Alanine and aspartate metabolism: 7, 10
- Propanoate metabolism: 6, 7
- Squalene and cholesterol synthesis: 6, 8
- Plant polysaccharide degradation: 6, 4
- Urea cycle: 5, 4
- Histidine metabolism: 5, 5
- Citric acid cycle: 5, 2
- Tyrosine metabolism: 4, 5
- Purine catabolism: 4, 7
- Butanoate metabolism: 4, 5
- Nucleotide salvage pathway: 4, 4
- Glutathione metabolism: 4, 5
- Cholesterol metabolism: 4, 3
- Lipopolysaccharide biosynthesis: 3, 5
- Inositol phosphate metabolism: 3, 1
- Glyoxylate and dicarboxylate metabolism: 3, 2
- Fatty acid oxidation: 2, 4
- Nucleotide sugar metabolism: 2, 2
- Glutamate metabolism: 2, 2
- Miscellaneous: 2, 1
- Benzoate degradation: 1, 1
- Methane metabolism: 1, 1
- beta-Alanine metabolism: 1, 1
- Biotin metabolism: 1, 4
- Aminobenzoate degradation: 1, 1
- Ascorbate and aldarate metabolism: 1, 1
- tRNA Charging: 1, 1
- Tetrahydrobiopterin metabolism: 1, 1
- Unassigned: 1, 1
- Oxidative phosphorylation: 1, 1
- Vitamin A metabolism: 1, 2
- Lipoate metabolism: 1, 1
- Carbon fixation in photosynthetic organisms: 1, 1
- ROS detoxification: 1, 1
- Others: 1, 1
- Sulfur metabolism: 1, 2
- Tryptophan metabolism: 1, 1
- CoA catabolism: 1, 1
- Bile acid synthesis: 1, 2

Biomass reaction biomass159: 0.0079397 10-Formyltetrahydrofolate + 0.0079397 2-Demethylmenaquinone 8 + 0.0079397 5-Methyltetrahydrofolate + 0.0079397 acyl carrier protein + 0.0018061 Peptidoglycan polymer (n subunits) + 0.0079397 Adenosylcobalamin + 0.0018061 Anteisoheptadecanoyllipoteichoic acid (n=24), linked, unsubstituted + 0.0018061 Anteisoheptadecanoyllipoteichoic acid (n=24), linked, N-acetyl-D-glucosamine + 0.0018061 Anteisoheptadecanoyllipoteichoic acid (n=24), linked, D-alanine substituted + 0.0018061 Anteisoheptadecanoyllipoteichoic acid (n=24), linked, glucose substituted + 0.26756 L-alanine + 0.0079397 S-Adenosyl-L-methionine + 0.1934 L-argininium(1+) + 0.14833 L-asparagine + 0.14833 L-aspartate(1-) + 41.2914 ATP + 0.0079397 calcium(2+) + 0.0079397 Chloride + 0.0085871 cardiolipin (tetraoctadecanoyl, n-C18:0) + 0.0085871 cardiolipin (14-methyl-hexadecanoyl, anteiso-C17) + 0.0085871 cardiolipin (15-methyl-hexadecanoyl, iso-C17) + 0.0079397 Coenzyme A + 0.0079397 Co2+ + 0.026124 CTP + 0.0079397 Cu2+ + 0.056954 L-cysteine + 0.015349 dATP + 0.011527 dCTP + 0.011527 dGTP + DNA replication + 0.015349 dTTP + 0.0079397 Flavin adenine dinucleotide oxidized + 0.0079397 Fe2+ + 0.0079397 Fe3+ + 0.26101 L-glutamine + 0.26101 L-glutamate(1-) + 0.40933 Glycine + 0.0018061 glycerol teichoic acid (n=45), linked, unsubstituted + 0.0018061 glycerol teichoic acid (n=45), linked, D-ala substituted + 0.0018061 glycerol teichoic acid (n=45), linked, glucose substituted + 0.0079397 Reduced glutathione + 0.042403 GTP + 41.257 proton + 0.081948 L-histidine + 0.0018061 Isoheptadecanoyllipoteichoic acid (n=24), linked, unsubstituted + 0.0018061 Isoheptadecanoyllipoteichoic acid (n=24), linked, N-acetyl-D-glucosamine + 0.0018061 Isoheptadecanoyllipoteichoic acid (n=24), linked, D-alanine substituted + 0.0018061 Isoheptadecanoyllipoteichoic acid (n=24), linked, glucose substituted + 0.27043 L-isoleucine + 0.0079397 potassium + 0.34746 L-leucine + 0.3237 L-lysinium(1+) + 0.1135 L-methionine + 0.0079397 magnesium + 0.0079397 Mn2+ + 0.0079397 Menaquinone 8 + 0.0079397 Nicotinamide adenine dinucleotide + 0.0079397 Nicotinamide adenine dinucleotide phosphate + 0.0085871 phosphatidylethanolamine (dioctadecanoyl, n-C18:0) + 0.0085871 Phosphatidylethanolamine (14-methyl-hexadecanoyl, anteiso-C17) + 0.0085871 Phosphatidylethanolamine (15-methyl-hexadecanoyl, iso-C17) + 0.0085871 Phosphatidylglycerol (dioctadecanoyl, n-C18:0) + 0.0085871 Phosphatidylglycerol (14-methyl-hexadecanoyl, anteiso-C17) + 0.0085871 Phosphatidylglycerol (15-methyl-hexadecanoyl, iso-C17) + 0.17619 L-phenylalanine + 0.0079397 Protoheme + 0.16103 L-proline + Protein biosynthesis + 0.0079397 Putrescine + 0.0079397 Pyridoxal 5-phosphate + 0.0079397 Ubiquinone-8 + 0.0079397 Riboflavin + RNA transcription + 0.21675 L-serine + 0.0079397 Siroheme + 0.0079397 sulfate + 0.0079397 Spermidine + 0.0018061 Stearoyllipoteichoic acid (n=24), linked, unsubstituted + 0.0018061 Stearoyllipoteichoic acid (n=24), linked, N-acetyl-D-glucosamine + 0.0018061 Stearoyllipoteichoic acid (n=24), linked, D-alanine substituted + 0.0018061 Stearoyllipoteichoic acid (n=24), linked, glucose substituted + 0.0018061 minor teichoic acid (acetylgalactosamine glucose phosphate, n=30) + 0.0079397 5,6,7,8-Tetrahydrofolate + 0.0079397 Thiamine diphosphate + 0.18684 L-threonine + 0.054496 L-tryptophan + 0.11104 L-tyrosine + 0.0018061 Undecaprenyl diphosphate + 0.028225 UTP + 0.30772 L-valine + 0.0079397 Zinc => 0.0072242 Peptidoglycan polymer (n-1 subunits) + 41.257 ADP + 0.0079397 apoprotein + Produced biomass + 0.0079397 Cobinamide + 0.0079397 5,6-Dimethylbenzimidazole + 45.354 Water + 41.2491 hydrogenphosphate + 0.1849 Diphosphate